One subsystem of SRR9221964.asm1 (Gibbons-Lab/2021_microbiome_course_data), a genome-scale metabolic model of an organism or community that the file does not name: 3 reactions and 5 genes.
The model file names no subsystems; reactions are grouped by the subsystem or pathway that their identifiers have in BiGG, VMH, KEGG or MetaCyc, so a group may be only a fragment of its pathway.

- Hydrogen [extracellular space] + 2 H+ [cytosol] + Menaquinone 6 [cytosol] => 2 H+ [extracellular space] + Menaquinol 6 [cytosol]. HYDA1, encoded by k141_1300_3 and k141_844_1 and k141_844_2. MetaNetX MNXR100758.
- H+ + Menaquinone 6 + NADPH => Menaquinol 6 + NADP+ in the cytosol. NADPHQR, encoded by k141_1608_1. MetaNetX MNXR101890.
- 3 H+ [cytosol] + Menaquinone 6 [cytosol] + NADPH [cytosol] => 2 H+ [extracellular space] + Menaquinol 6 [cytosol] + NADP+ [cytosol]. NDH 1, encoded by k141_698_105. MetaNetX MNXR101927.

Subsystem: Respiratory chain